CoA synthesis in an organism or community that the file does not name
Subsystem of Ochrobactrum_A_rhizosphaerae_MAG_02_testmultiplegenomes (TheMEMOLab/SalmonMicrobialGenomeAtlas_SMGA), a genome-scale metabolic model of an organism or community that the file does not name. It holds 10 reactions and 7 genes.

1. acyl-carrier protein synthase, EC 2.7.8.7
   apoprotein + Coenzyme A => acyl carrier protein + proton + adenosine 3,5-bismonophosphate(4-)  (cytosol)
   Genes: Ochrobactrum_A_rhizosphaerae_MAG_02__testmultiplegenomes.RAST.CDS.1963

2. 3-methyl-2-oxobutanoate hydroxymethyltransferase, EC 2.1.2.11
   3-methyl-2-oxobutanoate + Water + 5,10-Methylenetetrahydrofolate => 2-Dehydropantoate + 5,6,7,8-Tetrahydrofolate  (cytosol)
   Genes: Ochrobactrum_A_rhizosphaerae_MAG_02__testmultiplegenomes.RAST.CDS.89

3. pantothenate synthase, EC 6.3.2.1
   beta-alanine + ATP + (R)-Pantoate => AMP + proton + (R)-Pantothenate + Diphosphate  (cytosol)
   Genes: Ochrobactrum_A_rhizosphaerae_MAG_02__testmultiplegenomes.RAST.CDS.90

4. Pantothenate Kinase, EC 2.7.1.33
   ATP + (R)-Pantothenate => D-4-Phosphopantothenate + ADP + proton  (cytosol)
   Genes: Ochrobactrum_A_rhizosphaerae_MAG_02__testmultiplegenomes.RAST.CDS.2056

5. Phosphopantothenate-Cysteine Ligase, EC 6.3.2, 6.3.2.5
   D-4-Phosphopantothenate + ATP + L-cysteine => N-((R)-4-Phosphopantothenoyl)-L-cysteine + AMP + proton + Diphosphate  (cytosol)
   Genes: Ochrobactrum_A_rhizosphaerae_MAG_02__testmultiplegenomes.RAST.CDS.2357

6. Phosphopantothenoylcysteine Decarboxylase, EC 4.1.1.36
   N-((R)-4-Phosphopantothenoyl)-L-cysteine + proton => Carbon dioxide + Pantetheine 4-phosphate  (cytosol)
   Genes: Ochrobactrum_A_rhizosphaerae_MAG_02__testmultiplegenomes.RAST.CDS.2357

7. Phosphopantetheine Adenylyltransferase (Ec 2.7.7.3)
   ATP + proton + Pantetheine 4-phosphate => Dephospho-CoA + Diphosphate  (cytosol)
   Genes: Ochrobactrum_A_rhizosphaerae_MAG_02__testmultiplegenomes.RAST.CDS.1943

8. Dephospho Coenzyme A Kinase, EC 2.7.1.24
   ATP + Dephospho-CoA => ADP + Coenzyme A + proton  (cytosol)
   Genes: Ochrobactrum_A_rhizosphaerae_MAG_02__testmultiplegenomes.RAST.CDS.2076

9. ATP:Pantothenate 4-Phosphotransferase
   ATP + pantetheine <=> ADP + proton + Pantetheine 4-phosphate  (cytosol)
   Genes: Ochrobactrum_A_rhizosphaerae_MAG_02__testmultiplegenomes.RAST.CDS.2056

10. (R)-4-Phosphopantothenate:L-Cysteine Ligase Ec:6.3.2.5
   D-4-Phosphopantothenate + CTP + L-cysteine => N-((R)-4-Phosphopantothenoyl)-L-cysteine + CMP + proton + Diphosphate  (cytosol)
   Genes: Ochrobactrum_A_rhizosphaerae_MAG_02__testmultiplegenomes.RAST.CDS.2357

Genes: Ochrobactrum_A_rhizosphaerae_MAG_02__testmultiplegenomes.RAST.CDS.1963, Ochrobactrum_A_rhizosphaerae_MAG_02__testmultiplegenomes.RAST.CDS.2076, Ochrobactrum_A_rhizosphaerae_MAG_02__testmultiplegenomes.RAST.CDS.89, Ochrobactrum_A_rhizosphaerae_MAG_02__testmultiplegenomes.RAST.CDS.90, Ochrobactrum_A_rhizosphaerae_MAG_02__testmultiplegenomes.RAST.CDS.2056, Ochrobactrum_A_rhizosphaerae_MAG_02__testmultiplegenomes.RAST.CDS.2357, Ochrobactrum_A_rhizosphaerae_MAG_02__testmultiplegenomes.RAST.CDS.1943